Glycine and Serine Metabolism in Synechococcus elongatus PCC 7942 = FACHB-805
Subsystem of iMS837_LA_annotated (SBGlab/GEM-Synechococcus-elongatus-PCC-7942-iMS837), a genome-scale metabolic model of Synechococcus elongatus PCC 7942 = FACHB-805. It holds 5 reactions and 5 genes.
The model file names no subsystems; reactions are grouped by the subsystem or pathway that their identifiers have in BiGG, VMH, KEGG or MetaCyc, so a group may be only a fragment of its pathway.

reaction | equation | compartment | EC | gene rule | PMID
PGCD: Phosphoglycerate dehydrogenase | 3-Phospho-D-glycerate + NAD+ <-> 3-Phosphonooxypyruvate + H+ + NADH | cytosol | 1.1.1.95 | Synpcc7942_1501 | -
PSERT: Phosphoserine transaminase | 3-Phosphonooxypyruvate + L-Glutamate <-> 2-Oxoglutarate + O-Phospho-L-serine | cytosol | 2.6.1.52 | Synpcc7942_0191 | -
PSP_L: Phosphoserine phosphatase (L-serine) | H2O + O-Phospho-L-serine -> Orthophosphate + L-Serine | cytosol | 3.1.3.3 | Synpcc7942_0485 | -
GHMT2r: Glycine hydroxymethyltransferase, reversible | L-Serine + Tetrahydrofolate <-> Glycine + H2O + 5,10-Methylenetetrahydrofolate | cytosol | 2.1.2.1 | Synpcc7942_0282 | -
AGTi: Alanine glyoxylate aminotransferase | L-Alanine + Glyoxylate -> Glycine + Pyruvate | cytosol | 2.6.1.44 | Synpcc7942_2160 | -